# Microbial metabolism in diverse environments - Leucobacter viscericola (part 2 of 2)
KEGG pathway lvi01120
Organism: Leucobacter viscericola (Prokaryotes > Bacteria > Actinomycetota > Leucobacter)
Derived from the reference map by orthology, which does not show that the pathway is active here.

## Further reactions
Succinate semialdehyde <=> Succinate. Succinate semialdehyde + NADP+ + H2O <=> Succinate + NADPH + H+ (R00714, EC 1.2.1.16, 1.2.1.79). Catalysed by succinate-semialdehyde dehydrogenase / glutarate-semialdehyde dehydrogenase: G7068_02325, G7068_04600, G7068_08795, G7068_09020.
(S)-3-Hydroxybutanoyl-CoA <=> Acetoacetyl-CoA. (S)-3-Hydroxybutanoyl-CoA + NADP+ <=> Acetoacetyl-CoA + NADPH + H+ (R01976, EC 1.1.1.157). Catalysed by 3-hydroxybutyryl-CoA dehydrogenase: G7068_10200.
Oxaloacetate <=> Phosphoenolpyruvate. GTP + Oxaloacetate <=> GDP + Phosphoenolpyruvate + CO2 (R00431, EC 4.1.1.32). Catalysed by phosphoenolpyruvate carboxykinase (GTP): G7068_04390.
Oxaloacetate <=> Phosphoenolpyruvate. ITP + Oxaloacetate <=> IDP + Phosphoenolpyruvate + CO2 (R00726, EC 4.1.1.32). Catalysed by phosphoenolpyruvate carboxykinase (GTP): G7068_04390.
Adipate semialdehyde <=> Adipate. Adipate semialdehyde + NADP+ + H2O <=> Adipate + NADPH + H+ (R05099, EC 1.2.1.4). Catalysed by NADP-dependent aldehyde dehydrogenase: G7068_14510, G7068_14680.
L-Glutamate <=> L-Glutamine. 2 L-Glutamate + NADP+ <=> L-Glutamine + 2-Oxoglutarate + NADPH + H+ (R00114, EC 1.4.1.13). Catalysed by glutamate synthase (NADPH) large chain: gltB; glutamate synthase (NADPH) small chain: G7068_00490.
2-Oxoglutarate <=> Succinyl-CoA. 2-Oxoglutarate + CoA + NAD+ <=> Succinyl-CoA + CO2 + NADH + H+ (R08549, EC 1.2.1.105). Catalysed by dihydrolipoyl dehydrogenase: lpdA; multifunctional 2-oxoglutarate metabolism enzyme: G7068_05110.
L-Glutamate <=> 4-Aminobutanoate. L-Glutamate <=> 4-Aminobutanoate + CO2 (R00261, EC 4.1.1.15). Catalysed by glutamate decarboxylase: G7068_15600.
4-Aminobutanoate <=> Succinate semialdehyde. 4-Aminobutanoate + 2-Oxoglutarate <=> Succinate semialdehyde + L-Glutamate (R01648, EC 2.6.1.19). Catalysed by 4-aminobutyrate aminotransferase / (S)-3-amino-2-methylpropionate transaminase / 5-aminovalerate transaminase: gabT.
L-Glutamate <=> L-Glutamyl-tRNA(Glu). tRNA(Glu) + L-Glutamate + ATP <=> L-Glutamyl-tRNA(Glu) + Diphosphate + AMP (R05578, EC 6.1.1.17). Catalysed by glutamyl-tRNA synthetase: G7068_00320, G7068_15195.
L-Glutamyl-tRNA(Glu) <=> (S)-4-Amino-5-oxopentanoate. L-Glutamyl-tRNA(Glu) + NADPH + H+ <=> (S)-4-Amino-5-oxopentanoate + tRNA(Glu) + NADP+ (R04109, EC 1.2.1.70). Catalysed by glutamyl-tRNA reductase: G7068_09520.
(S)-4-Amino-5-oxopentanoate <=> 5-Aminolevulinate. 5-Aminolevulinate <=> (S)-4-Amino-5-oxopentanoate (R02272, EC 5.4.3.8). Catalysed by glutamate-1-semialdehyde 2,1-aminomutase: G7068_09560.
5-Aminolevulinate <=> Porphobilinogen. 2 5-Aminolevulinate <=> Porphobilinogen + 2 H2O (R00036, EC 4.2.1.24). Catalysed by porphobilinogen synthase: hemB (G7068_09555).
Porphobilinogen <=> Hydroxymethylbilane. 4 Porphobilinogen + H2O <=> Hydroxymethylbilane + 4 Ammonia (R00084, EC 2.5.1.61). Catalysed by hydroxymethylbilane synthase: hemC (G7068_09545).
Hydroxymethylbilane <=> Uroporphyrinogen III. Hydroxymethylbilane <=> Uroporphyrinogen III + H2O (R03165, EC 4.2.1.75). Catalysed by uroporphyrinogen-III synthase: G7068_08215, G7068_09550.
Isocitrate <=> Glyoxylate. Isocitrate <=> Succinate + Glyoxylate (R00479, EC 4.1.3.1). Catalysed by isocitrate/methylisocitrate lyase: G7068_02190.
3-Phospho-D-glycerate <=> 3-Phosphonooxypyruvate. 3-Phospho-D-glycerate + NAD+ <=> 3-Phosphonooxypyruvate + NADH + H+ (R01513, EC 1.1.1.95). Catalysed by D-3-phosphoglycerate dehydrogenase / 2-oxoglutarate reductase: G7068_03890, G7068_09890.
D-Fructose 6-phosphate <=> D-Fructose 1,6-bisphosphate. Diphosphate + D-Fructose 6-phosphate <=> Orthophosphate + D-Fructose 1,6-bisphosphate (R00764, EC 2.7.1.90). Catalysed by ATP-dependent phosphofructokinase / diphosphate-dependent phosphofructokinase: G7068_13020.
D-Ribose 5-phosphate <=> 5-Phospho-alpha-D-ribose 1-diphosphate. ATP + D-Ribose 5-phosphate <=> AMP + 5-Phospho-alpha-D-ribose 1-diphosphate (R01049, EC 2.7.6.1). Catalysed by ribose-phosphate pyrophosphokinase: G7068_05130, G7068_09065.
L-Serine <=> O-Acetyl-L-serine. L-Serine + Acetyl-CoA <=> O-Acetyl-L-serine + CoA (R00586, EC 2.3.1.30). Catalysed by serine O-acetyltransferase: cysE (G7068_05345).
L-Serine <=> 5,10-Methylenetetrahydromethanopterin. L-Serine + 5,6,7,8-Tetrahydromethanopterin <=> 5,10-Methylenetetrahydromethanopterin + Glycine + H2O (R09099, EC 2.1.2.1). Catalysed by glycine hydroxymethyltransferase: G7068_12295.
2-Phospho-D-glycerate <=> 3-Phospho-D-glycerate (R01518, EC 5.4.2.11). Catalysed by 2,3-bisphosphoglycerate-dependent phosphoglycerate mutase: G7068_06535.
alpha-D-Glucose 6-phosphate <=> beta-D-Fructose 6-phosphate (R02740, EC 5.3.1.9). Catalysed by glucose-6-phosphate isomerase: G7068_00790.
3-Fumarylpyruvate <=> Fumarate + Pyruvate. 3-Fumarylpyruvate + H2O <=> Fumarate + Pyruvate (R01085, EC 3.7.1.5). Catalysed by acylpyruvate hydrolase: G7068_12780.
Phenol <=> Catechol. Phenol + Oxygen + NADPH + H+ <=> Catechol + NADP+ + H2O (R00815, EC 1.14.13.7). Catalysed by phenol 2-monooxygenase (NADPH): G7068_04605.
3,4-Dihydroxybenzoate <=> 3-Carboxy-cis,cis-muconate. 3,4-Dihydroxybenzoate + Oxygen <=> 3-Carboxy-cis,cis-muconate (R01631, EC 1.13.11.3). Catalysed by protocatechuate 3,4-dioxygenase, alpha subunit: pcaG (G7068_10840); protocatechuate 3,4-dioxygenase, beta subunit: pcaH (G7068_10835).
4-Hydroxybenzoate <=> 3,4-Dihydroxybenzoate. 4-Hydroxybenzoate + Oxygen + NADPH + H+ <=> 3,4-Dihydroxybenzoate + NADP+ + H2O (R01298, EC 1.14.13.2). Catalysed by p-hydroxybenzoate 3-monooxygenase: G7068_10890.
S-(Hydroxymethyl)glutathione <=> S-Formylglutathione. S-(Hydroxymethyl)glutathione + NAD+ <=> S-Formylglutathione + NADH + H+ (R06983, EC 1.1.1.284). Catalysed by S-(hydroxymethyl)glutathione dehydrogenase / alcohol dehydrogenase: G7068_01520, G7068_05515.
Formaldehyde <=> 5,10-Methylenetetrahydromethanopterin. 5,6,7,8-Tetrahydromethanopterin + Formaldehyde <=> 5,10-Methylenetetrahydromethanopterin + H2O (R08058, EC 4.2.1.147). Catalysed by 5,6,7,8-tetrahydromethanopterin hydro-lyase: fae (G7068_09010).
3-Cresol <=> 2,3-Dihydroxytoluene. 3-Cresol + Oxygen + NADPH + H+ <=> 2,3-Dihydroxytoluene + NADP+ + H2O (R03566, EC 1.14.13.7). Catalysed by phenol 2-monooxygenase (NADPH): G7068_04605.
L-Aspartate 4-semialdehyde <=> (2S,4S)-4-Hydroxy-2,3,4,5-tetrahydrodipicolinate. L-Aspartate 4-semialdehyde + Pyruvate <=> (2S,4S)-4-Hydroxy-2,3,4,5-tetrahydrodipicolinate + H2O (R10147, EC 4.3.3.7). Catalysed by 4-hydroxy-tetrahydrodipicolinate synthase: G7068_03845.
2-Oxohept-3-enedioate <=> 2,4-Dihydroxyhept-2-enedioate. 2-Oxohept-3-enedioate + H2O <=> 2,4-Dihydroxyhept-2-enedioate (R04132, EC 4.2.1.-). Catalysed by 2-oxo-hept-3-ene-1,7-dioate hydratase: G7068_04835.
3-Oxopimeloyl-CoA <=> Glutaryl-CoA. 3-Oxopimeloyl-CoA + CoA <=> Glutaryl-CoA + Acetyl-CoA (R05586, EC 2.3.1.16). Catalysed by acetyl-CoA acyltransferase: G7068_01255.
Ammonia <=> L-Glutamine. ATP + L-Glutamate + Ammonia <=> ADP + Orthophosphate + L-Glutamine (R00253, EC 6.3.1.2). Catalysed by glutamine synthetase: glnA (G7068_01370), glnA (G7068_01400), G7068_14725.
Acrylic acid <=> Acrylamide. Acrylic acid + Ammonia <=> Acrylamide + H2O (R05551, EC 3.5.1.4). Catalysed by amidase: G7068_05170, G7068_09965, G7068_13205.
3-Oxoadipate <=> 3-Oxoadipyl-CoA. Succinyl-CoA + 3-Oxoadipate <=> Succinate + 3-Oxoadipyl-CoA (R02990, EC 2.8.3.6). Catalysed by 3-oxoadipate CoA-transferase, alpha subunit: G7068_10860; 3-oxoadipate CoA-transferase, beta subunit: G7068_10865.
Anthranilate <=> Anthraniloyl-CoA. ATP + Anthranilate + CoA <=> AMP + Diphosphate + Anthraniloyl-CoA (R00982, EC 6.2.1.32). Catalysed by 2-aminobenzoate-CoA ligase: G7068_12765.
Anthraniloyl-CoA <=> 2-Amino-5-oxocyclohex-1-enecarbonyl-CoA. Anthraniloyl-CoA + Oxygen + 2 NADH + 2 H+ <=> 2-Amino-5-oxocyclohex-1-enecarbonyl-CoA + H2O + 2 NAD+ (R03998, EC 1.14.13.40). Catalysed by anthraniloyl-CoA monooxygenase: G7068_12760.
Anthraniloyl-CoA <=> 2-Amino-5-oxocyclohex-1-enecarbonyl-CoA. Anthraniloyl-CoA + Oxygen + 2 NADPH + 2 H+ <=> 2-Amino-5-oxocyclohex-1-enecarbonyl-CoA + H2O + 2 NADP+ (R03999, EC 1.14.13.40). Catalysed by anthraniloyl-CoA monooxygenase: G7068_12760.
Carbamoyl phosphate <=> Ammonia + CO2. ATP + Ammonia + HCO3- <=> ADP + Carbamoyl phosphate + H2O (R00150, EC 2.7.2.2). Catalysed by carbamate kinase: G7068_01090, G7068_14760.
D-Glucose 1-phosphate <=> UDP-glucose. UTP + D-Glucose 1-phosphate <=> Diphosphate + UDP-glucose (R00289, EC 2.7.7.9). Catalysed by UTP--glucose-1-phosphate uridylyltransferase: G7068_06780.
UDP-glucose <=> UDP-glucuronate. UDP-glucose + H2O + 2 NAD+ <=> UDP-glucuronate + 2 NADH + 2 H+ (R00286, EC 1.1.1.22). Catalysed by UDPglucose 6-dehydrogenase: G7068_06755.
O-Phospho-L-serine <=> L-Serine. O-Phospho-L-serine + H2O <=> L-Serine + Orthophosphate (R00582, EC 3.1.3.3). Catalysed by phosphoserine phosphatase: serB (G7068_00695).
Ethanol <=> Acetaldehyde. Ethanol + NAD+ <=> Acetaldehyde + NADH + H+ (R00754, EC 1.1.1.1). Catalysed by S-(hydroxymethyl)glutathione dehydrogenase / alcohol dehydrogenase: G7068_01520, G7068_05515; alcohol dehydrogenase, propanol-preferring: G7068_06420, adhP (G7068_15165).
D-Fructose 1-phosphate <=> Glycerone phosphate. D-Fructose 1-phosphate <=> Glycerone phosphate + D-Glyceraldehyde (R02568, EC 4.1.2.13). Catalysed by fructose-bisphosphate aldolase, class II: fbaA.
beta-D-Glucose <=> beta-D-Glucose 6-phosphate. ATP + beta-D-Glucose <=> ADP + beta-D-Glucose 6-phosphate (R01600, EC 2.7.1.2). Catalysed by glucokinase: G7068_12405.
alpha-D-Glucose <=> alpha-D-Glucose 6-phosphate. ATP + alpha-D-Glucose <=> ADP + alpha-D-Glucose 6-phosphate (R01786, EC 2.7.1.2). Catalysed by glucokinase: G7068_12405.
D-Glucose 1-phosphate <=> alpha-D-Glucose 6-phosphate (R00959, EC 5.4.2.2). Catalysed by phosphoglucomutase: G7068_11545.
myo-Inositol <=> 2,4,6/3,5-Pentahydroxycyclohexanone. myo-Inositol + NAD+ <=> 2,4,6/3,5-Pentahydroxycyclohexanone + NADH + H+ (R01183, EC 1.1.1.18). Catalysed by myo-inositol 2-dehydrogenase / D-chiro-inositol 1-dehydrogenase: G7068_09700, iolG (G7068_09855), G7068_09930.
2,4,6/3,5-Pentahydroxycyclohexanone <=> 3D-3,5/4-Trihydroxycyclohexane-1,2-dione. 2,4,6/3,5-Pentahydroxycyclohexanone <=> 3D-3,5/4-Trihydroxycyclohexane-1,2-dione + H2O (R02782, EC 4.2.1.44). Catalysed by inosose dehydratase: G7068_09695, G7068_09920.
3D-3,5/4-Trihydroxycyclohexane-1,2-dione <=> 5-Deoxy-D-glucuronate. 3D-3,5/4-Trihydroxycyclohexane-1,2-dione + H2O <=> 5-Deoxy-D-glucuronate (R08603, EC 3.7.1.22). Catalysed by 3D-(3,5/4)-trihydroxycyclohexane-1,2-dione acylhydrolase (decyclizing): iolD (G7068_09880).
5-Deoxy-D-glucuronate <=> 2-Deoxy-5-keto-D-gluconic acid (R08503, EC 5.3.1.30). Catalysed by 5-deoxy-glucuronate isomerase: iolB (G7068_09685).
2-Deoxy-5-keto-D-gluconic acid <=> 2-Deoxy-5-keto-D-gluconic acid 6-phosphate. 2-Deoxy-5-keto-D-gluconic acid + ATP <=> 2-Deoxy-5-keto-D-gluconic acid 6-phosphate + ADP (R05661, EC 2.7.1.92). Catalysed by 5-dehydro-2-deoxygluconokinase: iolC (G7068_09670).
Cholesterol <=> Cholest-4-en-3-one. Cholesterol + Oxygen <=> Cholest-4-en-3-one + Hydrogen peroxide (R01459, EC 1.1.3.6). Catalysed by cholesterol oxidase: G7068_13240.
Pyridoxamine <=> Pyridoxal. Pyridoxamine + H2O + Oxygen <=> Pyridoxal + Ammonia + Hydrogen peroxide (R01710, EC 1.4.3.5). Catalysed by pyridoxamine 5'-phosphate oxidase: G7068_06630.
Pyridoxine <=> Pyridoxal. Pyridoxine + Oxygen <=> Pyridoxal + Hydrogen peroxide (R01711, EC 1.4.3.5). Catalysed by pyridoxamine 5'-phosphate oxidase: G7068_06630.
L-Homoserine <=> O-Phospho-L-homoserine. ATP + L-Homoserine <=> ADP + O-Phospho-L-homoserine (R01771, EC 2.7.1.39). Catalysed by homoserine kinase: G7068_05400.
O-Phospho-L-homoserine <=> L-Threonine. O-Phospho-L-homoserine + H2O <=> L-Threonine + Orthophosphate (R01466, EC 4.2.3.1). Catalysed by threonine synthase: G7068_10035, G7068_15020.
L-Threonine <=> Glycine. L-Threonine <=> Glycine + Acetaldehyde (R00751, EC 4.1.2.48). Catalysed by threonine aldolase: G7068_08090.
L-Homoserine <=> L-Aspartate 4-semialdehyde. L-Homoserine + NAD+ <=> L-Aspartate 4-semialdehyde + NADH + H+ (R01773, EC 1.1.1.3). Catalysed by homoserine dehydrogenase: G7068_05405.
L-Homoserine <=> L-Aspartate 4-semialdehyde. L-Homoserine + NADP+ <=> L-Aspartate 4-semialdehyde + NADPH + H+ (R01775, EC 1.1.1.3). Catalysed by homoserine dehydrogenase: G7068_05405.
L-Homoserine <=> O-Succinyl-L-homoserine. Succinyl-CoA + L-Homoserine <=> CoA + O-Succinyl-L-homoserine (R01777, EC 2.3.1.46). Catalysed by homoserine O-acetyltransferase/O-succinyltransferase: G7068_05060.
L-Rhamnulose <=> L-Rhamnulose 1-phosphate. ATP + L-Rhamnulose <=> ADP + L-Rhamnulose 1-phosphate (R03014, EC 2.7.1.5). Catalysed by rhamnulokinase: G7068_04015.
N-Succinyl-LL-2,6-diaminoheptanedioate <=> LL-2,6-Diaminoheptanedioate. N-Succinyl-LL-2,6-diaminoheptanedioate + H2O <=> Succinate + LL-2,6-Diaminoheptanedioate (R02734, EC 3.5.1.18). Catalysed by succinyl-diaminopimelate desuccinylase: G7068_03450.
LL-2,6-Diaminoheptanedioate <=> meso-2,6-Diaminoheptanedioate (R02735, EC 5.1.1.7). Catalysed by diaminopimelate epimerase: G7068_03760.
meso-2,6-Diaminoheptanedioate <=> L-Lysine. meso-2,6-Diaminoheptanedioate <=> L-Lysine + CO2 (R00451, EC 4.1.1.20). Catalysed by diaminopimelate decarboxylase: lysA (G7068_11485).
Oxamate + Carbamoyl phosphate <=> Oxalureate. Carbamoyl phosphate + Oxamate <=> Orthophosphate + Oxalureate (R02937, EC 2.1.3.5). Catalysed by oxamate carbamoyltransferase subunit AllF: fdrA (G7068_01110).
2-Carboxy-2,5-dihydro-5-oxofuran-2-acetate <=> 3-Carboxy-cis,cis-muconate (R03307, EC 5.5.1.2). Catalysed by 3-carboxy-cis,cis-muconate cycloisomerase: G7068_10845.
2-Carboxy-2,5-dihydro-5-oxofuran-2-acetate <=> 2-Oxo-2,3-dihydrofuran-5-acetate. 2-Carboxy-2,5-dihydro-5-oxofuran-2-acetate <=> 2-Oxo-2,3-dihydrofuran-5-acetate + CO2 (R03470, EC 4.1.1.44). Catalysed by 4-carboxymuconolactone decarboxylase: pcaC (G7068_10855).
D-Allose 6-phosphate <=> D-Allulose 6-phosphate (R09030, EC 5.3.1.6). Catalysed by ribose 5-phosphate isomerase B: G7068_02500.
7-Methyl-3-oxo-6-octenoyl-CoA <=> 5-Methylhex-4-enoyl-CoA + Acetyl-CoA. 7-Methyl-3-oxo-6-octenoyl-CoA + CoA <=> 5-Methylhex-4-enoyl-CoA + Acetyl-CoA (R08091, EC 2.3.1.16). Catalysed by acetyl-CoA acyltransferase: G7068_01255.
(2E)-5-Methylhexa-2,4-dienoyl-CoA <=> 3-Hydroxy-5-methylhex-4-enoyl-CoA. (2E)-5-Methylhexa-2,4-dienoyl-CoA + H2O <=> 3-Hydroxy-5-methylhex-4-enoyl-CoA (R08093, EC 4.2.1.17). Catalysed by enoyl-CoA hydratase: G7068_03530.
5-Methyl-3-oxo-4-hexenoyl-CoA <=> 3-Methylcrotonyl-CoA. 5-Methyl-3-oxo-4-hexenoyl-CoA + CoA <=> 3-Methylcrotonyl-CoA + Acetyl-CoA (R08095, EC 2.3.1.16). Catalysed by acetyl-CoA acyltransferase: G7068_01255.
O-Phospho-L-serine <=> 3-Phosphonooxypyruvate. O-Phospho-L-serine + 2-Oxoglutarate <=> 3-Phosphonooxypyruvate + L-Glutamate (R04173, EC 2.6.1.52). Catalysed by phosphoserine aminotransferase: G7068_06950.
2,3,4,5-Tetrahydrodipicolinate <=> (2S,4S)-4-Hydroxy-2,3,4,5-tetrahydrodipicolinate. 2,3,4,5-Tetrahydrodipicolinate + NAD+ + H2O <=> (2S,4S)-4-Hydroxy-2,3,4,5-tetrahydrodipicolinate + NADH + H+ (R04198, EC 1.17.1.8). Catalysed by 4-hydroxy-tetrahydrodipicolinate reductase: G7068_03870.
2,3,4,5-Tetrahydrodipicolinate <=> (2S,4S)-4-Hydroxy-2,3,4,5-tetrahydrodipicolinate. 2,3,4,5-Tetrahydrodipicolinate + NADP+ + H2O <=> (2S,4S)-4-Hydroxy-2,3,4,5-tetrahydrodipicolinate + NADPH + H+ (R04199, EC 1.17.1.8). Catalysed by 4-hydroxy-tetrahydrodipicolinate reductase: G7068_03870.
2,3,4,5-Tetrahydrodipicolinate <=> N-Succinyl-2-L-amino-6-oxoheptanedioate. Succinyl-CoA + 2,3,4,5-Tetrahydrodipicolinate + H2O <=> CoA + N-Succinyl-2-L-amino-6-oxoheptanedioate (R04365, EC 2.3.1.117). Catalysed by 2,3,4,5-tetrahydropyridine-2,6-dicarboxylate N-succinyltransferase: dapD (G7068_03455).
Chloroacetaldehyde <=> Chloroacetic acid. Chloroacetaldehyde + NAD+ + H2O <=> Chloroacetic acid + NADH + H+ (R05286, EC 1.2.1.3). Catalysed by aldehyde dehydrogenase (NAD+): G7068_13040.
trans-3-Chloro-2-propene-1-ol <=> trans-3-Chloroallyl aldehyde. trans-3-Chloro-2-propene-1-ol + NAD+ <=> trans-3-Chloroallyl aldehyde + NADH + H+ (R05233, EC 1.1.1.1). Catalysed by S-(hydroxymethyl)glutathione dehydrogenase / alcohol dehydrogenase: G7068_01520, G7068_05515; alcohol dehydrogenase, propanol-preferring: G7068_06420, adhP.
trans-3-Chloroallyl aldehyde <=> trans-3-Chloroacrylic acid. trans-3-Chloroallyl aldehyde + H2O <=> trans-3-Chloroacrylic acid + 2 H+ (R05237, EC 1.2.1.3). Catalysed by aldehyde dehydrogenase (NAD+): G7068_13040.
cis-3-Chloro-2-propene-1-ol <=> cis-3-Chloroallyl aldehyde. cis-3-Chloro-2-propene-1-ol + NAD+ <=> cis-3-Chloroallyl aldehyde + NADH + H+ (R05234, EC 1.1.1.1). Catalysed by S-(hydroxymethyl)glutathione dehydrogenase / alcohol dehydrogenase: G7068_01520, G7068_05515; alcohol dehydrogenase, propanol-preferring: G7068_06420, adhP.
cis-3-Chloroallyl aldehyde <=> cis-3-Chloroacrylic acid. cis-3-Chloroallyl aldehyde + H2O <=> cis-3-Chloroacrylic acid + 2 H+ (R05238, EC 1.2.1.3). Catalysed by aldehyde dehydrogenase (NAD+): G7068_13040.
Benzoylacetyl-CoA <=> Benzoyl-CoA. Benzoylacetyl-CoA + CoA <=> Benzoyl-CoA + Acetyl-CoA (R05506, EC 2.3.1.16). Catalysed by acetyl-CoA acyltransferase: G7068_01255.
Phenylpropanoate <=> cis-3-(Carboxy-ethyl)-3,5-cyclo-hexadiene-1,2-diol. Phenylpropanoate + Oxygen + NADH + H+ <=> cis-3-(Carboxy-ethyl)-3,5-cyclo-hexadiene-1,2-diol + NAD+ (R06782, EC 1.14.12.19). Catalysed by 3-phenylpropionate/trans-cinnamate dioxygenase ferredoxin component: G7068_00750.
Biuret <=> Urea-1-carboxylate. Biuret + H2O <=> Urea-1-carboxylate + Ammonia (R05563, EC 3.5.1.84). Catalysed by biuret amidohydrolase: G7068_01120.
1-Hydroxymethylnaphthalene <=> 1-Naphthaldehyde. 1-Hydroxymethylnaphthalene + NAD+ <=> 1-Naphthaldehyde + NADH + H+ (R06917, EC 1.1.1.1). Catalysed by S-(hydroxymethyl)glutathione dehydrogenase / alcohol dehydrogenase: G7068_01520, G7068_05515; alcohol dehydrogenase, propanol-preferring: G7068_06420, adhP.
(2-Naphthyl)methanol <=> 2-Naphthaldehyde. (2-Naphthyl)methanol + NAD+ <=> 2-Naphthaldehyde + NADH + H+ (R06927, EC 1.1.1.1). Catalysed by S-(hydroxymethyl)glutathione dehydrogenase / alcohol dehydrogenase: G7068_01520, G7068_05515; alcohol dehydrogenase, propanol-preferring: G7068_06420, adhP.
2-Phenylacetamide <=> Phenylacetic acid. 2-Phenylacetamide + H2O <=> Phenylacetic acid + Ammonia (R02540, EC 3.5.1.4). Catalysed by amidase: G7068_05170, G7068_09965, G7068_13205.
Benzamide <=> Benzoate. Benzamide + H2O <=> Benzoate + Ammonia (R05590, EC 3.5.1.4). Catalysed by amidase: G7068_05170, G7068_09965, G7068_13205.
1D-chiro-Inositol <=> 1-Keto-D-chiro-inositol. 1D-chiro-Inositol + NAD+ <=> 1-Keto-D-chiro-inositol + NADH + H+ (R09951, EC 1.1.1.369). Catalysed by myo-inositol 2-dehydrogenase / D-chiro-inositol 1-dehydrogenase: G7068_09700, iolG, G7068_09930.
Methanesulfonic acid <=> Sulfite. Methanesulfonic acid + Reduced FMN + Oxygen <=> FMN + Sulfite + H2O + Formaldehyde (R10206, EC 1.14.14.34, 1.14.14.5). Catalysed by FMN reductase: G7068_07500.
3,24-Dioxocholest-4-en-26-oyl-CoA <=> 3-Oxochol-4-en-24-oyl-CoA. 3,24-Dioxocholest-4-en-26-oyl-CoA + CoA <=> 3-Oxochol-4-en-24-oyl-CoA + Propanoyl-CoA (R13467, EC 2.3.1.16). Catalysed by acetyl-CoA acyltransferase: G7068_01255.
3,22-Dioxochol-4-en-24-oyl-CoA <=> 3-Oxopregnene-20-carboxyl-CoA. 3,22-Dioxochol-4-en-24-oyl-CoA + CoA <=> 3-Oxopregnene-20-carboxyl-CoA + Acetyl-CoA (R13471, EC 2.3.1.16). Catalysed by acetyl-CoA acyltransferase: G7068_01255.
3-[(3aS,4S,5R,7aS)-5-Hydroxy-7a-methyl-1-oxooctahydro-1H-inden-4-yl]-3-oxopropanoyl-CoA <=> (3aS,4S,5R,7aS)-5-Hydroxy-7a-methyl-1-oxooctahydro-1H-indene-4-carboxyl-CoA + Acetyl-CoA. 3-[(3aS,4S,5R,7aS)-5-Hydroxy-7a-methyl-1-oxooctahydro-1H-inden-4-yl]-3-oxopropanoyl-CoA + CoA <=> (3aS,4S,5R,7aS)-5-Hydroxy-7a-methyl-1-oxooctahydro-1H-indene-4-carboxyl-CoA + Acetyl-CoA (R13479, EC 2.3.1.16). Catalysed by acetyl-CoA acyltransferase: G7068_01255.
9-Carboxy-6-methyl-3,7-dioxononanoyl-CoA <=> 7-Carboxy-4-methyl-5-oxoheptanoyl-CoA. 9-Carboxy-6-methyl-3,7-dioxononanoyl-CoA + CoA <=> 7-Carboxy-4-methyl-5-oxoheptanoyl-CoA + Acetyl-CoA (R13483, EC 2.3.1.16). Catalysed by acetyl-CoA acyltransferase: G7068_01255.
Guanidine <=> Carboxyguanidine. ATP + Guanidine + HCO3- <=> ADP + Orthophosphate + Carboxyguanidine (R13626, EC 6.3.4.26). Catalysed by urea/guanidine carboxylase: G7068_08570.

## Modules complete in this genome
Phosphate acetyltransferase-acetate kinase pathway, acetyl-CoA => acetate (M00579)
Methylcitrate cycle (M00982)
